A KEGG organism pathway
Organism: Sporomusa intestinalis JCM 13218
Derived from the reference map by orthology, which does not show that the pathway is active here.
Only part of this genome's gene assignments is listed here.

[Reactions]
Sulfate => Adenylyl sulfate. ATP + Sulfate <=> Diphosphate + Adenylyl sulfate (R00529, EC 2.7.7.4). Catalysed by sulfate adenylyltransferase subunit 2: cysD (JCM13218_20500).

This pathway is Sulfur cycle - Sporomusa intestinalis JCM 13218.
KEGG pathway sspr01320
Class: Pathway map
